Ureaplasma_parvum_serovar_3_ATCC_700970_SEED_model (yw595/SEED): Amino sugar and nucleotide sugar metabolism
Organism: Ureaplasma parvum serovar 3
4 reactions and 1 gene.
The model file names no subsystems; reactions are grouped by the subsystem or pathway that their identifiers have in BiGG, VMH, KEGG or MetaCyc, so a group may be only a fragment of its pathway.

- N-Acetyl-D-glucosamine 6-phosphate ⇌ N-Acetyl-D-glucosamine1-phosphate in the cytosol. N-Acetyl-D-glucosamine 1-phosphate 1,6-phosphomutase (EC 5.4.2.3), encoded by AUTOCOMPLETION.
- UTP + N-Acetyl-D-glucosamine1-phosphate ⇌ PPi + UDP-N-acetylglucosamine in the cytosol. UTP:N-acetyl-alpha-D-glucosamine-1-phosphate uridylyltransferase (EC 2.7.7.23), encoded by AUTOCOMPLETION.
- UDP-N-acetylglucosamine ⇌ UDP-N-acetyl-D-galactosamine in the cytosol. UDP-N-acetyl-D-glucosamine 4-epimerase (EC 5.1.3.7), encoded by AUTOCOMPLETION.
- UDP-N-acetylglucosamine ⇌ UDP-N-acetyl-D-mannosamine in the cytosol. UDP-N-acetyl-D-glucosamine 2-epimerase (EC 5.1.3.14), encoded by AUTOCOMPLETION.